SRR9220558.asm1 (Gibbons-Lab/2021_microbiome_course_data): Glycerolipid metabolism
Organism: an organism or community that the file does not name
3 reactions and 11 genes.
The model file names no subsystems; reactions are grouped by the subsystem or pathway that their identifiers have in BiGG, VMH, KEGG or MetaCyc, so a group may be only a fragment of its pathway.

reaction | equation | compartment | EC | gene rule | PMID
ALCD19y: Alcohol dehydrogenase  glycerol  NADP | D-Glyceraldehyde + H+ + NADPH <=> Glycerol + NADP+ | cytosol | 1.1.1.2, 1.1.1.21, 1.1.1.372, 1.1.1.72 | k141_150_7 or k141_18_20 or k141_231_179 or k141_231_93 or k141_269_159 or k141_87_45 | -
DHAK: Dihydroxyacetone kinase | ATP + Dihydroxyacetone => ADP + Dihydroxyacetone phosphate + H+ | cytosol | 2.7.1.29 | k141_101_17 or k141_56_37 | -
GLYALDDr: D-Glyceraldehyde dehydrogenase | D-Glyceraldehyde + H2O + NAD+ => (R)-Glycerate + 2 H+ + NADH | cytosol | 1.2.1.3 | k141_231_196 or k141_269_135 or k141_87_44 | -